One subsystem of AGORA 1.03 Trueperella pyogenes MS249, a genome-scale metabolic model of Trueperella pyogenes MS249: 12 reactions and 9 genes.

reaction | equation | compartment | EC | gene rule | PMID
acyl-carrier protein synthase | apoprotein + CoA → acyl carrier protein + H+ + adenosine 3,5-bismonophosphate(4-) | cytosol | 2.7.8.7 | g.215043.CDS.1825 or g.215043.CDS.1615 | -
ATP:Pantothenate 4-Phosphotransferase | ATP + pantetheine ⇌ ADP + H+ + Pantetheine 4-phosphate | cytosol | - | g.215043.CDS.468 | -
Phosphopantetheine Adenylyltransferase (Ec 2.7.7.3) | ATP + H+ + Pantetheine 4-phosphate → Dephospho-CoA + Diphosphate | cytosol | - | g.215043.CDS.1243 | -
Dephospho Coenzyme A Kinase | ATP + Dephospho-CoA → ADP + CoA + H+ | cytosol | 2.7.1.24 | g.215043.CDS.1475 | -
2 dehydropantoate formaldehyde lyase 3 methyl 2 oxobutanoate forming | 2-Dehydropantoate ⇌ 3-methyl-2-oxobutanoate + formaldehyde | cytosol | - | g.215043.CDS.1240 | -
3-methyl-2-oxobutanoate hydroxymethyltransferase | 3-methyl-2-oxobutanoate + H2O + 5,10-Methylenetetrahydrofolate → 2-Dehydropantoate + 5,6,7,8-Tetrahydrofolate | cytosol | 2.1.2.11 | g.215043.CDS.1240 | -
2 dehydropantoate 2 reductase | 2-Dehydropantoate + H+ + NADPH ⇌ NADP+ + (R)-Pantoate | cytosol | - | g.215043.CDS.1136 | -
pantothenate synthase | beta-alanine + ATP + (R)-Pantoate → AMP + H+ + (R)-Pantothenate + Diphosphate | cytosol | 6.3.2.1 | g.215043.CDS.1974 | -
Pantothenate Kinase | ATP + (R)-Pantothenate → D-4-Phosphopantothenate + ADP + H+ | cytosol | 2.7.1.33 | g.215043.CDS.468 or g.215043.CDS.468 | -
Phosphopantothenate-Cysteine Ligase | D-4-Phosphopantothenate + ATP + L-cysteine → N-((R)-4-Phosphopantothenoyl)-L-cysteine + AMP + H+ + Diphosphate | cytosol | 6.3.2, 6.3.2.5 | g.215043.CDS.1658 | -
Phosphopantothenoylcysteine Decarboxylase | N-((R)-4-Phosphopantothenoyl)-L-cysteine + H+ → CO2 + Pantetheine 4-phosphate | cytosol | 4.1.1.36 | g.215043.CDS.1658 and g.215043.CDS.1658 | -
(R)-4-Phosphopantothenate:L-Cysteine Ligase Ec:6.3.2.5 | D-4-Phosphopantothenate + CTP + L-cysteine → N-((R)-4-Phosphopantothenoyl)-L-cysteine + CMP + H+ + Diphosphate | cytosol | - | g.215043.CDS.1658 | -

Subsystem: CoA synthesis